One subsystem of ecModel (SysBioChalmers/EnzymeConstrained_humanModels), a genome-scale metabolic model of Homo sapiens: 110 reactions and 3 genes.
The model file names no subsystems; reactions are grouped by the subsystem or pathway that their identifiers have in BiGG, VMH, KEGG or MetaCyc, so a group may be only a fragment of its pathway.

- butyryl-CoA + L-carnitine → pmet_HMR_0159 in the cytosol. (arm), encoded by CPT1A or CPT1C or CPT1B.
- CoA + O-acetylcarnitine → pmet_HMR_2591 in the cytosol. (arm), encoded by CPT1A or CPT1C or CPT1B.
- CoA + O-propanoylcarnitine → pmet_HMR_2594 in the cytosol. (arm), encoded by CPT1A or CPT1C or CPT1B.
- CoA + malonyl-carnitin → pmet_HMR_2599 in the cytosol. (arm), encoded by CPT1A or CPT1C or CPT1B.
- CoA + dodecanoylcarnitine → pmet_HMR_2602 in the cytosol. (arm), encoded by CPT1A or CPT1C or CPT1B.
- CoA + tridecanoylcarnitine → pmet_HMR_2605 in the cytosol. (arm), encoded by CPT1A or CPT1C or CPT1B.
- CoA + tetradecanoylcarnitine → pmet_HMR_2608 in the cytosol. (arm), encoded by CPT1A or CPT1C or CPT1B.
- (9E)-tetradecenoyl-CoA + L-carnitine → pmet_HMR_2611 in the cytosol. (arm), encoded by CPT1A or CPT1C or CPT1B.
- (7Z)-tetradecenoyl-CoA + L-carnitine → pmet_HMR_2614 in the cytosol. (arm), encoded by CPT1A or CPT1C or CPT1B.
- 5-tetradecenoyl-CoA + L-carnitine → pmet_HMR_2620 in the cytosol. (arm), encoded by CPT1A or CPT1C or CPT1B.
- CoA + pentadecanoylcarnitine → pmet_HMR_2623 in the cytosol. (arm), encoded by CPT1A or CPT1C or CPT1B.
- CoA + L-palmitoylcarnitine → pmet_HMR_2626 in the cytosol. (arm), encoded by CPT1A or CPT1C or CPT1B.
- 7-hexadecenoyl-CoA + L-carnitine → pmet_HMR_2633 in the cytosol. (arm), encoded by CPT1A or CPT1C or CPT1B.
- CoA + palmitoleoyl-carnitine → pmet_HMR_2636 in the cytosol. (arm), encoded by CPT1A or CPT1C or CPT1B.
- CoA + heptadecanoylcarnitine → pmet_HMR_2642 in the cytosol. (arm), encoded by CPT1A or CPT1C or CPT1B.
- (10Z)-heptadecenoyl-CoA + L-carnitine → pmet_HMR_2648 in the cytosol. (arm), encoded by CPT1A or CPT1C or CPT1B.
- 9-heptadecenoyl-CoA + L-carnitine → pmet_HMR_2651 in the cytosol. (arm), encoded by CPT1A or CPT1C or CPT1B.
- CoA + stearoylcarnitine → pmet_HMR_2654 in the cytosol. (arm), encoded by CPT1A or CPT1C or CPT1B.
- (13Z)-octadecenoyl-CoA + L-carnitine → pmet_HMR_2657 in the cytosol. (arm), encoded by CPT1A or CPT1C or CPT1B.
- CoA + octadecenoylcarnitine(7) → pmet_HMR_2660 in the cytosol. (arm), encoded by CPT1A or CPT1C or CPT1B.
- CoA + L-oleoylcarnitine → pmet_HMR_2663 in the cytosol. (arm), encoded by CPT1A or CPT1C or CPT1B.
- (9E)-octadecenoyl-CoA + L-carnitine → pmet_HMR_2666 in the cytosol. (arm), encoded by CPT1A or CPT1C or CPT1B.
- (7Z)-octadecenoyl-CoA + L-carnitine → pmet_HMR_2669 in the cytosol. (arm), encoded by CPT1A or CPT1C or CPT1B.
- (6Z,9Z)-octadecadienoyl-CoA + L-carnitine → pmet_HMR_2672 in the cytosol. (arm), encoded by CPT1A or CPT1C or CPT1B.
- CoA + nonadecanoylcarnitine → pmet_HMR_2675 in the cytosol. (arm), encoded by CPT1A or CPT1C or CPT1B.
- CoA + eicosanoylcarnitine → pmet_HMR_2678 in the cytosol. (arm), encoded by CPT1A or CPT1C or CPT1B.
- (13Z)-eicosenoyl-CoA + L-carnitine → pmet_HMR_2681 in the cytosol. (arm), encoded by CPT1A or CPT1C or CPT1B.
- (11Z)-eicosenoyl-CoA + L-carnitine → pmet_HMR_2684 in the cytosol. (arm), encoded by CPT1A or CPT1C or CPT1B.
- 9-eicosenoyl-CoA + L-carnitine → pmet_HMR_2687 in the cytosol. (arm), encoded by CPT1A or CPT1C or CPT1B.
- (8Z,11Z)-eicosadienoyl-CoA + L-carnitine → pmet_HMR_2690 in the cytosol. (arm), encoded by CPT1A or CPT1C or CPT1B.
- (5Z,8Z,11Z)-eicosatrienoyl-CoA + L-carnitine → pmet_HMR_2693 in the cytosol. (arm), encoded by CPT1A or CPT1C or CPT1B.
- CoA + heneicosanoylcarnitine → pmet_HMR_2699 in the cytosol. (arm), encoded by CPT1A or CPT1C or CPT1B.
- CoA + docosanoylcarnitine → pmet_HMR_2702 in the cytosol. (arm), encoded by CPT1A or CPT1C or CPT1B.
- (13Z)-docosenoyl-CoA + L-carnitine → pmet_HMR_2705 in the cytosol. (arm), encoded by CPT1A or CPT1C or CPT1B.
- (11Z)-docosenoyl-CoA + L-carnitine → pmet_HMR_2708 in the cytosol. (arm), encoded by CPT1A or CPT1C or CPT1B.
- CoA + octadecatrienoylcarnitine → pmet_HMR_2711 in the cytosol. (arm), encoded by CPT1A or CPT1C or CPT1B.
- (6Z,9Z,12Z,15Z)-octadecatetraenoyl-CoA + L-carnitine → pmet_HMR_2714 in the cytosol. (arm), encoded by CPT1A or CPT1C or CPT1B.
- (8Z,11Z,14Z,17Z)-eicosatetraenoyl-CoA + L-carnitine → pmet_HMR_2717 in the cytosol. (arm), encoded by CPT1A or CPT1C or CPT1B.
- (5Z,8Z,11Z,14Z,17Z)-eicosapentaenoyl-CoA + L-carnitine → pmet_HMR_2720 in the cytosol. (arm), encoded by CPT1A or CPT1C or CPT1B.
- (7Z,10Z,13Z,16Z,19Z)-docosapentaenoyl-CoA + L-carnitine → pmet_HMR_2726 in the cytosol. (arm), encoded by CPT1A or CPT1C or CPT1B.
- (4Z,7Z,10Z,13Z,16Z,19Z)-docosahexaenoyl-CoA + L-carnitine → pmet_HMR_2730 in the cytosol. (arm), encoded by CPT1A or CPT1C or CPT1B.
- (11Z,14Z,17Z)-eicosatrienoyl-CoA + L-carnitine → pmet_HMR_2733 in the cytosol. (arm), encoded by CPT1A or CPT1C or CPT1B.
- 13,16,19-docosatrienoyl-CoA + L-carnitine → pmet_HMR_2736 in the cytosol. (arm), encoded by CPT1A or CPT1C or CPT1B.
- 10,13,16,19-docosatetraenoyl-CoA + L-carnitine → pmet_HMR_2739 in the cytosol. (arm), encoded by CPT1A or CPT1C or CPT1B.
- CoA + linoleic-carnitine → pmet_HMR_2742 in the cytosol. (arm), encoded by CPT1A or CPT1C or CPT1B.
- CoA + gamma-linolenoylcarnitine → pmet_HMR_2746 in the cytosol. (arm), encoded by CPT1A or CPT1C or CPT1B.
- CoA + eicosatrienoylcarnitine → pmet_HMR_2752 in the cytosol. (arm), encoded by CPT1A or CPT1C or CPT1B.
- arachidonyl-carnitine + CoA → pmet_HMR_2755 in the cytosol. (arm), encoded by CPT1A or CPT1C or CPT1B.
- (7Z,10Z,13Z,16Z)-docosatetraenoyl-CoA + L-carnitine → pmet_HMR_2759 in the cytosol. (arm), encoded by CPT1A or CPT1C or CPT1B.
- (4Z,7Z,10Z,13Z,16Z)-docosapentaenoyl-CoA + L-carnitine → pmet_HMR_2762 in the cytosol. (arm), encoded by CPT1A or CPT1C or CPT1B.
- (11Z,14Z)-eicosadienoyl-CoA + L-carnitine → pmet_HMR_2768 in the cytosol. (arm), encoded by CPT1A or CPT1C or CPT1B.
- (13Z,16Z)-docosadienoyl-CoA + L-carnitine → pmet_HMR_2771 in the cytosol. (arm), encoded by CPT1A or CPT1C or CPT1B.
- 10,13,16-docosatrienoyl-CoA + L-carnitine → pmet_HMR_2774 in the cytosol. (arm), encoded by CPT1A or CPT1C or CPT1B.
- 12,15,18,21-tetracosatetraenoyl-CoA + L-carnitine → pmet_HMR_2877 in the cytosol. (arm), encoded by CPT1A or CPT1C or CPT1B.
- CoA + L-octanoylcarnitine → pmet_HMR_3032 in the cytosol. (arm), encoded by CPT1A or CPT1C or CPT1B.
- CoA + O-butanoylcarnitine → pmet_HMR_0159_REV in the cytosol. (reversible) (arm), encoded by CPT1A or CPT1C or CPT1B.
- acetyl-CoA + L-carnitine → pmet_HMR_2591_REV in the cytosol. (reversible) (arm), encoded by CPT1A or CPT1C or CPT1B.
- L-carnitine + propanoyl-CoA → pmet_HMR_2594_REV in the cytosol. (reversible) (arm), encoded by CPT1A or CPT1C or CPT1B.
- L-carnitine + malonyl-CoA → pmet_HMR_2599_REV in the cytosol. (reversible) (arm), encoded by CPT1A or CPT1C or CPT1B.
- lauroyl-CoA + L-carnitine → pmet_HMR_2602_REV in the cytosol. (reversible) (arm), encoded by CPT1A or CPT1C or CPT1B.
- L-carnitine + tridecanoyl-CoA → pmet_HMR_2605_REV in the cytosol. (reversible) (arm), encoded by CPT1A or CPT1C or CPT1B.
- L-carnitine + myristoyl-CoA → pmet_HMR_2608_REV in the cytosol. (reversible) (arm), encoded by CPT1A or CPT1C or CPT1B.
- CoA + tetradecenoylcarnitine(5) → pmet_HMR_2611_REV in the cytosol. (reversible) (arm), encoded by CPT1A or CPT1C or CPT1B.
- CoA + tetradecenoylcarnitine(7) → pmet_HMR_2614_REV in the cytosol. (reversible) (arm), encoded by CPT1A or CPT1C or CPT1B.
- CoA + tetradecenoylcarnitine(9) → pmet_HMR_2620_REV in the cytosol. (reversible) (arm), encoded by CPT1A or CPT1C or CPT1B.
- L-carnitine + pentadecanoyl-CoA → pmet_HMR_2623_REV in the cytosol. (reversible) (arm), encoded by CPT1A or CPT1C or CPT1B.
- L-carnitine + palmitoyl-CoA → pmet_HMR_2626_REV in the cytosol. (reversible) (arm), encoded by CPT1A or CPT1C or CPT1B.
- CoA + hexadecenoylcarnitine(9) → pmet_HMR_2633_REV in the cytosol. (reversible) (arm), encoded by CPT1A or CPT1C or CPT1B.
- L-carnitine + palmitoleoyl-CoA → pmet_HMR_2636_REV in the cytosol. (reversible) (arm), encoded by CPT1A or CPT1C or CPT1B.
- heptadecanoyl-CoA + L-carnitine → pmet_HMR_2642_REV in the cytosol. (reversible) (arm), encoded by CPT1A or CPT1C or CPT1B.
- CoA + heptadecenoylcarnitine(7) → pmet_HMR_2648_REV in the cytosol. (reversible) (arm), encoded by CPT1A or CPT1C or CPT1B.
- CoA + heptadecenoylcarnitine(8) → pmet_HMR_2651_REV in the cytosol. (reversible) (arm), encoded by CPT1A or CPT1C or CPT1B.
- L-carnitine + stearoyl-CoA → pmet_HMR_2654_REV in the cytosol. (reversible) (arm), encoded by CPT1A or CPT1C or CPT1B.
- CoA + octadecenoylcarnitine(5) → pmet_HMR_2657_REV in the cytosol. (reversible) (arm), encoded by CPT1A or CPT1C or CPT1B.
- cis-vaccenoyl-CoA + L-carnitine → pmet_HMR_2660_REV in the cytosol. (reversible) (arm), encoded by CPT1A or CPT1C or CPT1B.
- L-carnitine + oleoyl-CoA → pmet_HMR_2663_REV in the cytosol. (reversible) (arm), encoded by CPT1A or CPT1C or CPT1B.
- (9E)-octadecenoylcarnitine + CoA → pmet_HMR_2666_REV in the cytosol. (reversible) (arm), encoded by CPT1A or CPT1C or CPT1B.
- CoA + octadecenoylcarnitine(11) → pmet_HMR_2669_REV in the cytosol. (reversible) (arm), encoded by CPT1A or CPT1C or CPT1B.
- (6Z,9Z)-octadecadienoylcarnitine + CoA → pmet_HMR_2672_REV in the cytosol. (reversible) (arm), encoded by CPT1A or CPT1C or CPT1B.
- L-carnitine + nonadecanoyl-CoA → pmet_HMR_2675_REV in the cytosol. (reversible) (arm), encoded by CPT1A or CPT1C or CPT1B.
- eicosanoyl-CoA + L-carnitine → pmet_HMR_2678_REV in the cytosol. (reversible) (arm), encoded by CPT1A or CPT1C or CPT1B.
- CoA + eicosenoylcarnitine(7) → pmet_HMR_2681_REV in the cytosol. (reversible) (arm), encoded by CPT1A or CPT1C or CPT1B.
- CoA + eicosenoylcarnitine(9) → pmet_HMR_2684_REV in the cytosol. (reversible) (arm), encoded by CPT1A or CPT1C or CPT1B.
- CoA + eicosenoylcarnitine(11) → pmet_HMR_2687_REV in the cytosol. (reversible) (arm), encoded by CPT1A or CPT1C or CPT1B.
- (8Z,11Z)-eicosadienoylcarnitine + CoA → pmet_HMR_2690_REV in the cytosol. (reversible) (arm), encoded by CPT1A or CPT1C or CPT1B.
- (5Z,8Z,11Z)-eicosatrienoylcarnitine + CoA → pmet_HMR_2693_REV in the cytosol. (reversible) (arm), encoded by CPT1A or CPT1C or CPT1B.
- heneicosanoyl-CoA + L-carnitine → pmet_HMR_2699_REV in the cytosol. (reversible) (arm), encoded by CPT1A or CPT1C or CPT1B.
- docosanoyl-CoA + L-carnitine → pmet_HMR_2702_REV in the cytosol. (reversible) (arm), encoded by CPT1A or CPT1C or CPT1B.
- CoA + docosenoylcarnitine → pmet_HMR_2705_REV in the cytosol. (reversible) (arm), encoded by CPT1A or CPT1C or CPT1B.
- CoA + docosenoylcarnitine(11) → pmet_HMR_2708_REV in the cytosol. (reversible) (arm), encoded by CPT1A or CPT1C or CPT1B.
- L-carnitine + linolenoyl-CoA → pmet_HMR_2711_REV in the cytosol. (reversible) (arm), encoded by CPT1A or CPT1C or CPT1B.
- (6Z,9Z,12Z,15Z)-octadecatetraenoylcarnitine + CoA → pmet_HMR_2714_REV in the cytosol. (reversible) (arm), encoded by CPT1A or CPT1C or CPT1B.
- (8Z,11Z,14Z,17Z)-eicosatetraenoylcarnitine + CoA → pmet_HMR_2717_REV in the cytosol. (reversible) (arm), encoded by CPT1A or CPT1C or CPT1B.
- (5Z,8Z,11Z,14Z,17Z)-eicosapentaenoylcarnitine + CoA → pmet_HMR_2720_REV in the cytosol. (reversible) (arm), encoded by CPT1A or CPT1C or CPT1B.
- (7Z,10Z,13Z,16Z,19Z)-docosapentaenoylcarnitine + CoA → pmet_HMR_2726_REV in the cytosol. (reversible) (arm), encoded by CPT1A or CPT1C or CPT1B.
- CoA + docosahexaenoylcarnitine → pmet_HMR_2730_REV in the cytosol. (reversible) (arm), encoded by CPT1A or CPT1C or CPT1B.
- (11Z,14Z,17Z)-eicosatrienoylcarnitine + CoA → pmet_HMR_2733_REV in the cytosol. (reversible) (arm), encoded by CPT1A or CPT1C or CPT1B.
- 13,16,19-docosatrienoylcarnitine + CoA → pmet_HMR_2736_REV in the cytosol. (reversible) (arm), encoded by CPT1A or CPT1C or CPT1B.
- 10,13,16,19-docosatetraenoylcarnitine + CoA → pmet_HMR_2739_REV in the cytosol. (reversible) (arm), encoded by CPT1A or CPT1C or CPT1B.
- L-carnitine + linoleoyl-CoA → pmet_HMR_2742_REV in the cytosol. (reversible) (arm), encoded by CPT1A or CPT1C or CPT1B.
- gamma-linolenoyl-CoA + L-carnitine → pmet_HMR_2746_REV in the cytosol. (reversible) (arm), encoded by CPT1A or CPT1C or CPT1B.
- dihomo-gamma-linolenoyl-CoA + L-carnitine → pmet_HMR_2752_REV in the cytosol. (reversible) (arm), encoded by CPT1A or CPT1C or CPT1B.
- arachidonyl-CoA + L-carnitine → pmet_HMR_2755_REV in the cytosol. (reversible) (arm), encoded by CPT1A or CPT1C or CPT1B.
- CoA + ocosatetraenoylcarnitine → pmet_HMR_2759_REV in the cytosol. (reversible) (arm), encoded by CPT1A or CPT1C or CPT1B.
- (4Z,7Z,10Z,13Z,16Z)-docosapentaenoylcarnitine + CoA → pmet_HMR_2762_REV in the cytosol. (reversible) (arm), encoded by CPT1A or CPT1C or CPT1B.
- CoA + eicosadienoylcarnitine → pmet_HMR_2768_REV in the cytosol. (reversible) (arm), encoded by CPT1A or CPT1C or CPT1B.
- (13Z,16Z)-docosadienoylcarnitine + CoA → pmet_HMR_2771_REV in the cytosol. (reversible) (arm), encoded by CPT1A or CPT1C or CPT1B.
- 10,13,16-docosatrienoylcarnitine + CoA → pmet_HMR_2774_REV in the cytosol. (reversible) (arm), encoded by CPT1A or CPT1C or CPT1B.
- 12,15,18,21-tetracosatetraenoylcarnitine + CoA → pmet_HMR_2877_REV in the cytosol. (reversible) (arm), encoded by CPT1A or CPT1C or CPT1B.
- L-carnitine + octanoyl-CoA → pmet_HMR_3032_REV in the cytosol. (reversible) (arm), encoded by CPT1A or CPT1C or CPT1B.

Subsystem: Carnitine shuttle (cytosolic)